One subsystem of iAF1260 with DNA polymerase gene associations (u003f/transcript2flux), a genome-scale metabolic model of Escherichia coli str. K-12 substr. MG1655: 24 reactions and 22 genes.

- 5 amino 1 5 phospho D ribosyl imidazole 4 carboxylate <=> 5 phosphoribosyl 5 carboxyaminoimidazole in the cytosol. phosphoribosylaminoimidazole carboxylase mutase rxn (EC 5.4.99.18), encoded by purE [b0523].
- L Aspartate + Carbamoyl phosphate => N Carbamoyl L aspartate + H + Phosphate in the cytosol. aspartate carbamoyltransferase (EC 2.1.3.2), encoded by pyrI [b4244] and pyrB [b4245].
- S Dihydroorotate + H2O <=> N Carbamoyl L aspartate + H in the cytosol. dihydroorotase (EC 3.5.2.3), encoded by pyrC [b1062].
- ATP + L Glutamine + H2O + UTP => ADP + CTP + L Glutamate + 2 H + Phosphate in the cytosol. CTP synthase glutamine (EC 6.3.4.2), encoded by pyrG [b2780].
- S Dihydroorotate + Ubiquinone 8 => Orotate + Ubiquinol 8 in the cytosol. dihydoorotic acid dehydrogenase quinone8 (EC 1.3.3.1), encoded by pyrD [b0945].
- Orotidine 5 phosphate + Diphosphate <=> Orotate + 5 Phospho alpha D ribose 1 diphosphate in the cytosol. orotate phosphoribosyltransferase (EC 2.4.2.10), encoded by pyrE [b3642].
- L Glutamine + H2O + 5 Phospho alpha D ribose 1 diphosphate => L Glutamate + Diphosphate + 5 Phospho beta D ribosylamine in the cytosol. glutamine phosphoribosyldiphosphate amidotransferase (EC 2.4.2.14), encoded by purF [b2312].
- ATP + Glycine + 5 Phospho beta D ribosylamine <=> ADP + N1 5 Phospho D ribosyl glycinamide + H + Phosphate in the cytosol. phosphoribosylglycinamide synthase (EC 6.3.4.13), encoded by purD [b4005].
- 10 Formyltetrahydrofolate + N1 5 Phospho D ribosyl glycinamide <=> N2 Formyl N1 5 phospho D ribosyl glycinamide + H + 5 6 7 8 Tetrahydrofolate in the cytosol. phosphoribosylglycinamide formyltransferase (EC 2.1.2.2), encoded by purN [b2500].
- ATP + N2 Formyl N1 5 phospho D ribosyl glycinamide + L Glutamine + H2O => ADP + 2 Formamido N1 5 phospho D ribosyl acetamidine + L Glutamate + H + Phosphate in the cytosol. phosphoribosylformylglycinamidine synthase (EC 6.3.5.3), encoded by purL [b2557].
- ATP + 2 Formamido N1 5 phospho D ribosyl acetamidine => ADP + 5 amino 1 5 phospho D ribosyl imidazole + 2 H + Phosphate in the cytosol. phosphoribosylaminoimidazole synthase (EC 6.3.3.1), encoded by purM [b2499].
- 5 amino 1 5 phospho D ribosyl imidazole + ATP + Bicarbonate => 5 phosphoribosyl 5 carboxyaminoimidazole + ADP + H + Phosphate in the cytosol. phosphoribosylaminoimidazole carboxylase (EC 6.3.4.18), encoded by purK [b0522].
- 10 Formyltetrahydrofolate + 5 Amino 1 5 Phospho D ribosyl imidazole 4 carboxamide <=> 5 Formamido 1 5 phospho D ribosyl imidazole 4 carboxamide + 5 6 7 8 Tetrahydrofolate in the cytosol. phosphoribosylaminoimidazolecarboxamide formyltransferase (EC 2.1.2.3), encoded by purH [b4006].
- H2O + IMP <=> 5 Formamido 1 5 phospho D ribosyl imidazole 4 carboxamide in the cytosol. IMP cyclohydrolase (EC 3.5.4.10), encoded by purH [b4006].
- ATP + Formate + N1 5 Phospho D ribosyl glycinamide => ADP + N2 Formyl N1 5 phospho D ribosyl glycinamide + H + Phosphate in the cytosol. GAR transformylase T (EC 2.1.2, 2.1.2.-), encoded by purT [b1849].
- S Dihydroorotate + Menaquinone 8 => Menaquinol 8 + Orotate in the cytosol. dihydroorotic acid menaquinone 8 (EC 1.3.3.1), encoded by pyrD [b0945].
- H + Orotidine 5 phosphate => CO2 + UMP in the cytosol. orotidine 5 phosphate decarboxylase (EC 4.1.1.23), encoded by pyrF [b1281].
- 5 amino 1 5 phospho D ribosyl imidazole 4 carboxylate + L Aspartate + ATP => S 2 5 Amino 1 5 phospho D ribosyl imidazole 4 carboxamidosuccinate + ADP + H + Phosphate in the cytosol. phosphoribosylaminoimidazolesuccinocarboxamide synthase (EC 6.3.2.6), encoded by purC [b2476].
- S 2 5 Amino 1 5 phospho D ribosyl imidazole 4 carboxamidosuccinate <=> 5 Amino 1 5 Phospho D ribosyl imidazole 4 carboxamide + Fumarate in the cytosol. adenylosuccinate lyase (EC 4.3.2.2), encoded by purB [b1131].
- N6 1 2 Dicarboxyethyl AMP <=> AMP + Fumarate in the cytosol. adenylsuccinate lyase (EC 4.3.2.2), encoded by purB [b1131].
- L Aspartate + GTP + IMP => N6 1 2 Dicarboxyethyl AMP + GDP + 2 H + Phosphate in the cytosol. adenylosuccinate synthase (EC 6.3.4.4), encoded by purA [b4177].
- GMP + 2 H + Nicotinamide adenine dinucleotide phosphate reduced => IMP + NADP+ + Ammonium in the cytosol. GMP reductase (EC 1.7.1.7), encoded by guaC [b0104].
- H2O + IMP + NAD+ => H + Nicotinamide adenine dinucleotide reduced + Xanthosine 5 phosphate in the cytosol. IMP dehydrogenase (EC 1.1.1.205), encoded by guaB [b2508].
- ATP + L Glutamine + H2O + Xanthosine 5 phosphate => AMP + L Glutamate + GMP + 2 H + Diphosphate in the cytosol. GMP synthase (EC 6.3.5.2), encoded by guaA [b2507].

Subsystem: Purine and Pyrimidine Biosynthesis